LPL_RA2 (Devlin-Moyer/macaw): Tryptophan metabolism
Organism: Lactiplantibacillus plantarum WCFS1
4 reactions and 3 genes.

reaction | equation | compartment | EC | gene rule | PMID
Indole-3-acetaldehyde:NAD+ oxidoreductase | H2O + NAD+ + Indole-3-acetaldehyde <=> NADH + H+ + Indole-3-acetate | system | 1.2.1.3 | lp_0047 | -
5-Hydroxyindoleacetaldehyde:NAD+ oxidoreductase | H2O + NAD+ + 5-Hydroxyindoleacetaldehyde <=> NADH + H+ + 5-Hydroxyindoleacetate | system | 1.2.1.3 | lp_0047 | -
anthranilate,FAD:oxygen oxidoreductase (3-hydroxylating) | Oxygen + Anthranilate + FADH2 => H2O + FAD + 3-Hydroxyanthranilate | system | 1.14.14.8 | lp_0070 | -
Hydorogen-peroxide:hydrogen-peroxide oxidoreductase | 4 Oxygen + 2 3-Hydroxyanthranilate => 2 Hydrogen peroxide + 2 H+ + 2 O2.- + Cinnavalininate | system | 1.11.1.6, 1.11.1.21 | lp_3578 | -

Genes: lp_3578, lp_0047, lp_0070